One subsystem of Published model iRR1083, a genome-scale metabolic model of Salmonella enterica subsp. enterica serovar Typhimurium str. LT2: 1 reaction and 5 genes.
The model file names no subsystems; reactions are grouped by the subsystem or pathway that their identifiers have in BiGG, VMH, KEGG or MetaCyc, so a group may be only a fragment of its pathway.

- cellobiose [extra_organism] + Phosphoenolpyruvate [cytosol] → 6 Phospho beta D glucosyl 1 4 D glucose [cytosol] + Pyruvate [cytosol]. cellobiose transport via PEPPyr PTS, encoded by celC and celA and celB and ptsH and ptsI.

Subsystem: Transport, Inner Membrane